EMBL GEMs Pseudomonas stutzeri CGMCC 1 1803: PHAs Metabolism
Organism: Pseudomonas stutzeri CGMCC 1 1803
10 reactions and 1 gene.
The model file names no subsystems; reactions are grouped by the subsystem or pathway that their identifiers have in BiGG, VMH, KEGG or MetaCyc, so a group may be only a fragment of its pathway.

- (R)-3-Hydroxydecanoyl-[acyl-carrier protein] + CoA ⇌ Acyl carrier protein + (R)-Hydroxydecanoyl-CoA in the cytosol. 3 Hydroxyacyl ACPCoA Transacylase, no gene assigned.
- (R)-3-Hydroxydodecanoyl-[acyl-carrier protein] + CoA ⇌ Acyl carrier protein + (R)-3-Hydroxydodecanoyl-CoA in the cytosol. 3 Hydroxyacyl ACPCoA Transacylase, no gene assigned.
- (R)-3-Hydroxytetradecanoyl-[acyl-carrier protein] + CoA ⇌ Acyl carrier protein + (R)-3-hydroxytetradecanoyl-coa in the cytosol. 3 Hydroxyacyl ACPCoA Transacylase, no gene assigned.
- (R)-3-Hydroxyhexanoyl-[acyl-carrier protein] + CoA ⇌ Acyl carrier protein + (R)-Hydroxyhexanoyl-CoA in the cytosol. 3 Hydroxyacyl ACPCoA Transacylase, no gene assigned.
- (R)-3-Hydroxyoctanoyl-[acyl-carrier protein] + CoA ⇌ Acyl carrier protein + (R)-Hydroxyoctanoyl-CoA in the cytosol. 3 Hydroxyacyl ACPCoA Transacylase, no gene assigned.
- 3-Oxooctanoyl-CoA + H+ + NADPH ⇌ NADP+ + (R)-Hydroxyoctanoyl-CoA in the cytosol. 3R  3 Hydroxyacyl CoANADP oxidoreductase (EC 1.1.1.36), encoded by WP_011913731.1.
- 3-Oxohexanoyl-CoA + H+ + NADPH ⇌ NADP+ + (R)-Hydroxyhexanoyl-CoA in the cytosol. 3R  3 Hydroxyacyl CoANADP oxidoreductase (EC 1.1.1.36), encoded by WP_011913731.1.
- 3-Oxotetradecanoyl-CoA + H+ + NADPH ⇌ NADP+ + (R)-3-hydroxytetradecanoyl-coa in the cytosol. 3R  3 Hydroxyacyl CoANADP oxidoreductase (EC 1.1.1.36), encoded by WP_011913731.1.
- 3-Oxododecanoyl-CoA + H+ + NADPH ⇌ NADP+ + (R)-3-Hydroxydodecanoyl-CoA in the cytosol. R  Hydroxyacyl CoANADP oxidoreductase, encoded by WP_011913731.1.
- 3-Oxodecanoyl-CoA + H+ + NADPH ⇌ NADP+ + (R)-Hydroxydecanoyl-CoA in the cytosol. 3R  3 Hydroxyacyl CoANADP oxidoreductase (EC 1.1.1.36), encoded by WP_011913731.1.